AGORA2 Streptococcus pneumoniae GA47179: Heme synthesis
Organism: Streptococcus pneumoniae GA47179
7 reactions and 2 genes.

reaction | equation | compartment | EC | gene rule | PMID
FCLTc: Ferrochelatase, Cytosol | Fe2+ + Protoporphyrin -> 2 H+ + Protoheme | cytosol | - | CN31_RS07585 | -
G1SAT: glutamate-1-semialdehyde aminotransferase | L-Glutamate 1-semialdehyde <-> 5-Amino-4-oxopentanoate | cytosol | 5.4.3.8 | - | -
PPBNGS: Porphobilinogen Synthase | 2 5-Amino-4-oxopentanoate -> 2 H2O + H+ + Porphobilinogen | cytosol | 4.2.1.24 | - | -
HMBS: Hydroxymethylbilane Synthase | H2O + 4 Porphobilinogen -> Hydroxymethylbilane + 4 Ammonium | cytosol | 2.5.1.61, 4.3.1.8 | - | -
UPP3S: Uroporphyrinogen-Iii Synthase | Hydroxymethylbilane -> H2O + Uroporphyrinogen III | cytosol | 4.2.1.75 | - | -
UPPDC1: Uroporphyrinogen Decarboxylase (Uroporphyrinogen Iii) | 4 H+ + Uroporphyrinogen III -> 4 CO2 + Coproporphyrinogen III | cytosol | 4.1.1.37 | - | -
CPPPGO: Coproporphyrinogen Oxidase (O2 Required) | Coproporphyrinogen III + 2 H+ + O2 -> 2 CO2 + 2 H2O + Protoporphyrinogen IX | cytosol | 1.3.3.3 | CN31_RS09575 | -

Genes: CN31_RS09575, CN31_RS07585